iCyn731 (Fxe/biomodels): genome-scale metabolic model of an organism or community that the file does not name
File iCyn731.xml in the GitHub repository Fxe/biomodels.

The model has 1306 reactions, 1299 metabolites and 730 genes. Metabolites by compartment: cytosol 1153, periplasm 72, extracellular 57, thylakoid Lumen 9, carboxysome 8.
The model file names no subsystems; reactions are grouped by the subsystem or pathway that their identifiers have in BiGG, VMH, KEGG or MetaCyc, so a group may be only a fragment of its pathway.

Subsystems (reactions, genes):
- Reactions with no subsystem: 299, 161
- Transport: 115, 74
- Purine metabolism: 64, 47
- Exchange and demand reactions: 56, 0
- Pyrimidine metabolism: 55, 28
- Porphyrin and chlorophyll metabolism: 49, 43
- Fatty acid biosynthesis: 38, 15
- Metabolism of xenobiotics by cytochrome P450: 25, 7
- Fatty acid elongation: 22, 4
- Arginine and proline metabolism: 20, 16
- Aminoacyl-tRNA biosynthesis: 19, 23
- Cysteine and methionine metabolism: 19, 14
- Glycolysis / Gluconeogenesis: 18, 21
- Amino sugar and nucleotide sugar metabolism: 17, 13
- Phenylalanine, tyrosine and tryptophan biosynthesis: 17, 16
- Carotenoid biosynthesis: 16, 7
- Folate biosynthesis: 16, 12
- Valine, leucine and isoleucine biosynthesis: 16, 9
- Nicotinate and nicotinamide metabolism: 15, 13
- Pentose phosphate pathway: 15, 16
- Alanine, aspartate and glutamate metabolism: 14, 19
- Glycine, serine and threonine metabolism: 14, 13
- Terpenoid backbone biosynthesis: 14, 9
- Oxidative Phosphorylation: 12, 20
- Ubiquinone and other terpenoid-quinone biosynthesis: 12, 18
- Glyoxylate and dicarboxylate metabolism: 11, 16
- Photosynthesis: 11, 46
- Starch and sucrose metabolism: 11, 8
- Valine, leucine and isoleucine degradation: 11, 7
- Fatty Acid Degradation: 11, 5
- Pantothenate and CoA biosynthesis: 10, 9
- Histidine metabolism: 10, 9
- Lysine biosynthesis: 9, 8
- Riboflavin metabolism: 9, 5
- alpha-Linolenic acid metabolism: 9, 3
- One carbon pool by folate: 8, 7
- Pyruvate metabolism: 8, 10
- Fructose and mannose metabolism: 7, 10
- Lipopolysaccharide biosynthesis: 7, 7
- Thiamine metabolism: 7, 10
- Flavonoid biosynthesis: 7, 1
- Streptomycin biosynthesis: 6, 7
- Carbon fixation in photosynthetic organisms: 6, 10
- Glycerophospholipid metabolism: 6, 4
- Galactose metabolism: 5, 4
- Glutathione metabolism: 5, 5
- Nitrogen metabolism: 5, 6
- beta-Alanine metabolism: 5, 4
- Phenylalanine metabolism: 5, 6
- Vitamin B6 metabolism: 5, 4
- Drug metabolism - cytochrome P450: 5, 7
- Glycerolipid metabolism: 4, 4
- Methane metabolism: 4, 5
- Geraniol degradation: 4, 3
- Drug metabolism - other enzymes: 4, 3
- Biotin metabolism: 3, 3
- Citrate cycle (TCA cycle): 3, 2
- D-Glutamine and D-glutamate metabolism: 3, 3
- Peptidoglycan biosynthesis: 3, 3
- Sulfur metabolism: 3, 5
- Tyrosine metabolism: 3, 3
- Butanoate metabolism: 3, 2
- Sphingolipid metabolism: 3, 2
- D-Alanine metabolism: 2, 2
- Propanoate metabolism: 2, 2
- Taurine and hypotaurine metabolism: 2, 2
- Sesquiterpenoid and triterpenoid biosynthesis: 2, 1
- arsenic detoxification (mammals): 2, 2
- Selenocompound metabolism: 2, 1
- Biosynthesis of unsaturated fatty acids: 2, 2
- Limonene and pinene degradation: 2, 1
- Naphthalene degradation: 2, 1
- Chloroalkane and chloroalkene degradation: 2, 1
- Penicillin and cephalosporin biosynthesis: 2, 4
- Glycosphingolipid biosynthesis - ganglio series: 2, 2
- long-chain fatty acid activation: 2, 5
- Ascorbate and aldarate metabolism: 2, 1
- Inositol phosphate metabolism: 2, 1
- ketogluconate metabolism: 2, 1
- Butirosin and neomycin biosynthesis: 2, 1
- tetrahydropteridine recycling: 2, 1
- C4 photosynthetic carbon assimilation cycle, NAD-ME type: 2, 0
- glycerol degradation I: 2, 0
- Carbon fixation pathways in prokaryotes: 1, 2
- superpathway of chorismate metabolism: 1, 1
- hydrogen oxidation II (aerobic, NAD): 1, 5
- hydrogen oxidation III (anaerobic, NADP): 1, 5
- Lysine degradation: 1, 1
- L-lysine biosynthesis I: 1, 1
- superoxide radicals degradation: 1, 1
- (aminomethyl)phosphonate degradation: 1, 1
- pentose phosphate pathway (oxidative branch) I: 1, 1
- beta-alanine biosynthesis II: 1, 1
- UREA CYCLE: 1, 2
- Glycogen and sucrose metabolism: 1, 1
- Pentose and glucuronate interconversions: 1, 1
- rubber biosynthesis: 1, 1
- superpathway of ergosterol biosynthesis I: 1, 1
- arsenate detoxification IV (mycothiol): 1, 1
- NAD de novo biosynthesis IV (anaerobic): 1, 1
- vancomycin resistance I: 1, 1
- Vitamin B12 metabolism: 1, 1
- Polyprenyl Metabolism: 1, 1
- Transport, extracellular: 1, 2
- S-methyl-5-thio-alpha-D-ribose 1-phosphate degradation II: 1, 1
- Ethylbenzene degradation: 1, 2
- Primary bile acid biosynthesis: 1, 2
- unsaturated, even numbered fatty acid beta-oxidation: 1, 1
- Toluene degradation: 1, 1
- Retinol metabolism: 1, 1
- erythro-tetrahydrobiopterin biosynthesis I: 1, 1
- Puromycin biosynthesis: 1, 1
- L-valine degradation I: 1, 1
- pyruvate fermentation to hexanol (engineered): 1, 1
- octane oxidation: 1, 5
- superpathway of fatty acid biosynthesis II (plant): 1, 5
- fatty acid salvage: 1, 5
- Caprolactam degradation: 1, 1
- lactose degradation II: 1, 1
- N-Glycan biosynthesis: 1, 4
- Steroid hormone biosynthesis: 1, 1
- succinoglycan biosynthesis: 1, 3
- Synthesis and degradation of ketone bodies: 1, 1
- Phenylpropanoid biosynthesis: 1, 1
- superpathway of (Kdo)2-lipid A biosynthesis: 1, 1
- Tropane, piperidine and pyridine alkaloid biosynthesis: 1, 1
- choline-O-sulfate degradation: 1, 1
- hypusine biosynthesis: 1, 1
- phenylmercury acetate degradation: 1, 1
- Transport, Outer Membrane: 1, 0
- Inorganic Ion Transport and Metabolism: 1, 0
- Transport, periplasmatic: 1, 0
- TCA cycle IV (2-oxoglutarate decarboxylase): 1, 1

Biomass reaction Biomass Formation Dark Phase: 30 H2O + 0.01592 NAD + 0.0005083 NADH + 30.1208 ATP + 0.001715 AMP + 1.286e-05 NADP + 0.0007349 NADPH + 0.14358 L-Alanyl-tRNA + 0.0727646 Asn-tRNA(Asn) + 0.0742772 L-Aspartyl-tRNA(Asp) + 0.01531 UDP-glucose + 0.120776 UTP + 0.074024 CTP + 0.033728 TTP + 0.003736 Acetyl-CoA + 0.008573 CoA + 0.0504848 L-Arginyl-tRNA + 0.0765566 L-Prolyl-tRNA(Pro) + 0.001041 FAD + 0.0160947 L-Cysteinyl-tRNA(Cys) + 0.0260067 L-Methionyl-tRNA + 0.001076 10-Formyltetrahydrofolate + 0.074024 GTP + 0.001076 5-10-Methylenetetrahydrofolate + 0.0695168 Gln-tRNA(Gln) + 0.0878717 L-Glutamyl-tRNA-Glu + 0.166772 Glycyl-tRNA(Gly) + 0.118381 L-Seryl-tRNA(Ser) + 0.0942921 L-Threonyl-tRNA(Thr) + 0.0238794 L-Histidyl-tRNA(His) + 0.000108673 1,2-Diacyl-3-beta-D-galactosyl-sn-glycerol (n-C14) + 2.2416e-05 Digalactosyl-diacylglycerol(n-C14) + 0.000999789 1,2-Diacyl-3-beta-D-galactosyl-sn-glycerol (n-C16) + 0.000206227 Digalactosyl-diacylglycerol(n-C16) + 0.000152142 1,2-Diacyl-3-beta-D-galactosyl-sn-glycerol (n-C16:1) + 3.13824e-05 Digalactosyl-diacylglycerol(n-C16:1) + 2.17345e-05 1,2-Diacyl-3-beta-D-galactosyl-sn-glycerol (n-C18:0) + 4.4832e-06 Digalactosyl-diacylglycerol(n-C18:0) + 8.69382e-05 1,2-Diacyl-3-beta-D-galactosyl-sn-glycerol (n-C18:1) + 1.79328e-05 Digalactosyl-diacylglycerol(n-C18:1) + 0.000108673 1,2-Diacyl-3-beta-D-galactosyl-sn-glycerol (n-C18:2) + 2.2416e-05 Digalactosyl-diacylglycerol(n-C18:2) + 0.000695505 1,2-Diacyl-3-beta-D-galactosyl-sn-glycerol (n-C18:3) + 0.000143462 Digalactosyl-diacylglycerol(n-C18:3) + 2.97684e-05 Phosphatidylglycerol (dioctadec-9-12-dienoyl, n-C18:2) + 0.000190518 Phosphatidylglycerol (dioctadec-9-12-15-trienoyl, n-C18:3) + 2.97684e-05 Phosphatidylglycerol ditetradecanoyl + 0.00027387 Phosphatidylglycerol dihexadecanoyl + 4.16758e-05 Phosphatidylglycerol dihexadec-9-enoyl + 5.95369e-06 Phosphatidylglycerol dioctadecanoyl + 2.38147e-05 Phosphatidylglycerol dioctadec-11-enoyl + 0.0746985 L-Lysyl-tRNA + 0.292671 dTDP-rhamnose + 0.000580869 Chlorophyll a + 0.000308517 (3Z)-Phycocyanobilin + 0.033728 dATP + 0.020672 dCTP + 0.020672 dGTP + 0.4114 Glycogen + 0.0354079 L-Tyrosyl-tRNA(Tyr) + 0.0488713 L-Phenylalanyl-tRNA(Phe) + 0.013654 L-Tryptophanyl-tRNA(Trp) + 0.111643 L-Isoleucyl-tRNA(Ile) + 0.164565 L-Leucyl-tRNA + 0.101207 L-Valyl-tRNA(Val) + 0.000657139 beta-Carotene + 0.000310088 Zeaxanthin + 0.000232391 (3R,2'S)-Myxol 2'-(2,4-di-O-methyl-alpha-L-fucoside) + 0.08798 Cyanophycin dimer + 1.84708e-05 Sulfoquinovosyldiacylglycerol (n-C14:0) + 0.000169931 Sulfoquinovosyldiacylglycerol (n-C16:0) + 2.58591e-05 Sulfoquinovosyldiacylglycerol (n-C16:1) + 3.69415e-06 Sulfoquinovosyldiacylglycerol (n-C18:0) + 1.47766e-05 Sulfoquinovosyldiacylglycerol (n-C18:1) + 1.84708e-05 Sulfoquinovosyldiacylglycerol (n-C18:2) + 0.000118213 Sulfoquinovosyldiacylglycerol (n-C18:3) + 0.001408 Succinyl-CoA + 0.000320229 Echinenone => 30 ADP + 30 Phosphate + 0.14358 tRNA(Ala) + 0.0727646 tRNA(Asn) + 0.0742772 tRNA(Asp) + 0.0504848 tRNA(Arg) + 0.0765566 tRNA(Pro) + 0.0160947 tRNA(Cys) + 0.0260067 tRNA(Met) + 0.0695168 tRNA(Gln) + 0.0878717 tRNA-Glu + 0.166772 tRNA(Gly) + 0.118381 tRNA(Ser) + 0.0942921 tRNA(Thr) + 0.0238794 tRNA(His) + 0.0746985 tRNA(Lys) + 0.0354079 tRNA(Tyr) + 0.0488713 tRNA(Phe) + 0.013654 tRNA(Trp) + 0.111643 tRNA(Ile) + 0.164565 tRNA(Leu) + 0.101207 tRNA(Val)

Biomass reaction Biomass Formation Dark Phase: 30 H2O + 0.01592 NAD + 0.0005083 NADH + 30.1208 ATP + 0.001715 AMP + 1.286e-05 NADP + 0.0007349 NADPH + 0.273906 L-Alanyl-tRNA + 0.138812 Asn-tRNA(Asn) + 0.141698 L-Aspartyl-tRNA(Asp) + 0.01531 UDP-glucose + 0.120776 UTP + 0.074024 CTP + 0.033728 TTP + 0.003736 Acetyl-CoA + 0.008573 CoA + 0.0963094 L-Arginyl-tRNA + 0.146046 L-Prolyl-tRNA(Pro) + 0.001041 FAD + 0.0307037 L-Cysteinyl-tRNA(Cys) + 0.0496129 L-Methionyl-tRNA + 0.001076 10-Formyltetrahydrofolate + 0.074024 GTP + 0.001076 5-10-Methylenetetrahydrofolate + 0.132617 Gln-tRNA(Gln) + 0.167632 L-Glutamyl-tRNA-Glu + 0.318149 Glycyl-tRNA(Gly) + 0.225835 L-Seryl-tRNA(Ser) + 0.17988 L-Threonyl-tRNA(Thr) + 0.0455546 L-Histidyl-tRNA(His) + 0.000108673 1,2-Diacyl-3-beta-D-galactosyl-sn-glycerol (n-C14) + 2.2416e-05 Digalactosyl-diacylglycerol(n-C14) + 0.000999789 1,2-Diacyl-3-beta-D-galactosyl-sn-glycerol (n-C16) + 0.000206227 Digalactosyl-diacylglycerol(n-C16) + 0.000152142 1,2-Diacyl-3-beta-D-galactosyl-sn-glycerol (n-C16:1) + 3.13824e-05 Digalactosyl-diacylglycerol(n-C16:1) + 2.17345e-05 1,2-Diacyl-3-beta-D-galactosyl-sn-glycerol (n-C18:0) + 4.4832e-06 Digalactosyl-diacylglycerol(n-C18:0) + 8.69382e-05 1,2-Diacyl-3-beta-D-galactosyl-sn-glycerol (n-C18:1) + 1.79328e-05 Digalactosyl-diacylglycerol(n-C18:1) + 0.000108673 1,2-Diacyl-3-beta-D-galactosyl-sn-glycerol (n-C18:2) + 2.2416e-05 Digalactosyl-diacylglycerol(n-C18:2) + 0.000695505 1,2-Diacyl-3-beta-D-galactosyl-sn-glycerol (n-C18:3) + 0.000143462 Digalactosyl-diacylglycerol(n-C18:3) + 2.97684e-05 Phosphatidylglycerol (dioctadec-9-12-dienoyl, n-C18:2) + 0.000190518 Phosphatidylglycerol (dioctadec-9-12-15-trienoyl, n-C18:3) + 2.97684e-05 Phosphatidylglycerol ditetradecanoyl + 0.00027387 Phosphatidylglycerol dihexadecanoyl + 4.16758e-05 Phosphatidylglycerol dihexadec-9-enoyl + 5.95369e-06 Phosphatidylglycerol dioctadecanoyl + 2.38147e-05 Phosphatidylglycerol dioctadec-11-enoyl + 0.142502 L-Lysyl-tRNA + 0.292671 dTDP-rhamnose + 0.00119755 Chlorophyll a + 0.000911914 (3Z)-Phycocyanobilin + 0.033728 dATP + 0.020672 dCTP + 0.020672 dGTP + 0.4114 Glycogen + 0.0675473 L-Tyrosyl-tRNA(Tyr) + 0.0932313 L-Phenylalanyl-tRNA(Phe) + 0.0260477 L-Tryptophanyl-tRNA(Trp) + 0.21298 L-Isoleucyl-tRNA(Ile) + 0.31394 L-Leucyl-tRNA + 0.193071 L-Valyl-tRNA(Val) + 0.000864265 beta-Carotene + 0.000407825 Zeaxanthin + 0.000305639 (3R,2'S)-Myxol 2'-(2,4-di-O-methyl-alpha-L-fucoside) + 0.08798 Cyanophycin dimer + 1.84708e-05 Sulfoquinovosyldiacylglycerol (n-C14:0) + 0.000169931 Sulfoquinovosyldiacylglycerol (n-C16:0) + 2.58591e-05 Sulfoquinovosyldiacylglycerol (n-C16:1) + 3.69415e-06 Sulfoquinovosyldiacylglycerol (n-C18:0) + 1.47766e-05 Sulfoquinovosyldiacylglycerol (n-C18:1) + 1.84708e-05 Sulfoquinovosyldiacylglycerol (n-C18:2) + 0.000118213 Sulfoquinovosyldiacylglycerol (n-C18:3) + 0.001408 Succinyl-CoA + 0.000421163 Echinenone => 30 ADP + 30 Phosphate + 0.273906 tRNA(Ala) + 0.138812 tRNA(Asn) + 0.141698 tRNA(Asp) + 0.0963094 tRNA(Arg) + 0.146046 tRNA(Pro) + 0.0307037 tRNA(Cys) + 0.0496129 tRNA(Met) + 0.132617 tRNA(Gln) + 0.167632 tRNA-Glu + 0.318149 tRNA(Gly) + 0.225835 tRNA(Ser) + 0.17988 tRNA(Thr) + 0.0455546 tRNA(His) + 0.142502 tRNA(Lys) + 0.0675473 tRNA(Tyr) + 0.0932313 tRNA(Phe) + 0.0260477 tRNA(Trp) + 0.21298 tRNA(Ile) + 0.31394 tRNA(Leu) + 0.193071 tRNA(Val)